Lysine biosynthesis in Porphyromonas somerae
Subsystem of 322095.118 (emmamglass/ProbioticsAndWomensHealth), a genome-scale metabolic model of Porphyromonas somerae. It holds 10 reactions and 10 genes.
The model file names no subsystems; reactions are grouped by the subsystem or pathway that their identifiers have in BiGG, VMH, KEGG or MetaCyc, so a group may be only a fragment of its pathway.
The model names genes by KEGG entries, such as pcag:NCTC12856_01709. These are probably homologs, not this organism's own genes.

- Saccharopine + H2O + NAD <-> NADH + 2-Oxoglutarate + L-Lysine + H+ in the cytosol. N6-(L-1,3-Dicarboxypropyl)-L-Lysine:Nad+ Oxidoreductase (L-Lysine-Forming) (EC 1.5.1.7), encoded by pcag:NCTC12856_01709.
- LL-2,6-Diaminopimelate + 2-Oxoglutarate -> tetrahydrodipicolinate + H2O + L-Glutamate + H+ in the cytosol. Ll-Dap Aminotransferase (EC 2.6.1.83), encoded by bun:Bun01g_29260.
- 2-Oxoglutarate + N-Succinyl-L-2,6-diaminopimelate <-> N-Succinyl-L-2-amino-6-oxopimelate + L-Glutamate in the cytosol. N-Succinyl-L-2,6-Diaminoheptanedioate:2-Oxoglutarate Amino-Transferase (EC 2.6.1.17), no gene assigned.
- H2O + Succinyl-CoA + tetrahydrodipicolinate <-> N-Succinyl-L-2-amino-6-oxopimelate + CoA in the cytosol. Succinyl-Coa:2,3,4,5-Tetrahydropyridine-2,6-Dicarboxylate N-Succinyltransferase (EC 2.3.1.117), no gene assigned.
- NAD + tetrahydrodipicolinate <-> Dihydrodipicolinate + NADH + H+ in the cytosol. (S)-2,3,4,5-tetrahydropyridine-2,6-dicarboxylate:NAD(P)+ oxidoreductase (EC 1.3.1.26), encoded by pbt:ING2E5B_1902.
- NADP + tetrahydrodipicolinate <-> NADPH + H+ + Dihydrodipicolinate in the cytosol. (S)-2,3,4,5-tetrahydropyridine-2,6-dicarboxylate:NAD(P)+ oxidoreductase (EC 1.3.1.26), encoded by pbt:ING2E5B_1902.
- N-Succinyl-L-2,6-diaminopimelate + H2O <-> Succinate + LL-2,6-Diaminopimelate in the cytosol. N-Succinyl-LL-2,6-diaminoheptanedioate amidohydrolase (EC 3.5.1.18), encoded by siu:SII_1439.
- LL-2,6-Diaminopimelate <-> meso-2,6-Diaminopimelate in the cytosol. DAPE (EC 5.1.1.7), encoded by boa:Bovatus_01200.
- ATP + meso-2,6-Diaminopimelate + UDP-N-acetylmuramoyl-L-alanyl-D-glutamate -> UDP-N-acetylmuramoyl-L-alanyl-D-gamma-glutamyl-meso-2-6-diaminopimelate + ADP + Phosphate + H+ in the cytosol. Udp-N-Acetylmuramoyl-L-Alanyl-D-Glutamate:(L)-Meso-2,6-Diaminoheptanedioate Gamma-Ligase (Adp-Forming) (EC 6.3.2.13), encoded by pcag:NCTC12856_01149 or smur:BWP33_05770.
- UDP-N-acetylmuramoyl-L-alanyl-D-gamma-glutamyl-meso-2-6-diaminopimelate + ATP + Ala-Ala <-> UDP-N-acetylmuramoyl-L-alanyl-D-glutamyl-6-carboxy-L-lysyl-D-alanyl- D-alanine + ADP + Phosphate + H+ in the cytosol. UDP-N-acetylmuramoyl-L-alanyl-D-glutamyl-meso-2,6-diaminopimeloyl-D-alanyl-D-alanine synthetase (EC 6.3.2.10, 6.3.2.15), encoded by hmo:HM1_1592 or pcag:NCTC12856_01834 or slac:SKTS_14590.